# Cardiolipin Biosynthesis CL(16:1(9Z)/18:2(9Z,12Z)/22:5(4Z,7Z,10Z,13Z,16Z)/22:5(7Z,10Z,13Z,16Z,19Z)) (SMP0077961, PW078977)

Organism: Bos taurus
Category: Metabolic

## Description
Cardiolipin (CL) is an important component of the inner mitochondrial membrane where it constitutes about 20% of the total lipid composition. It is essential for the optimal function of numerous enzymes that are involved in mitochondrial energy metabolism. (Wikipedia) Cardiolipin biosynthesis occurs mainly in the mitochondria, but there also exists an alternative synthesis route for CDP-diacylglycerol that takes place in the endoplasmic reticulum. This second route may supplement this pathway. All membrane-localized enzymes are coloured dark green in the image. First, dihydroxyacetone phosphate (or glycerone phosphate) from glycolysis is used by the cytosolic enzyme glycerol-3-phosphate dehydrogenase [NAD(+)] to synthesize sn-glycerol 3-phosphate. Second, the mitochondrial outer membrane enzyme glycerol-3-phosphate acyltransferase esterifies an acyl-group to the sn-1 position of sn-glycerol 3-phosphate to form 1-acyl-sn-glycerol 3-phosphate (lysophosphatidic acid or LPA). Third, the enzyme 1-acyl-sn-glycerol-3-phosphate acyltransferase converts LPA into phosphatidic acid (PA or 1,2-diacyl-sn-glycerol 3-phosphate) by esterifying an acyl-group to the sn-2 position of the glycerol backbone. PA is then transferred to the inner mitochondrial membrane to continue cardiolipin synthesis. Fourth, magnesium-dependent phosphatidate cytidylyltransferase catalyzes the conversion of PA into CDP-diacylglycerol. Fifth, CDP-diacylglycerol--glycerol-3-phosphate 3-phosphatidyltransferase synthesizes phosphatidylglycerophosphate (PGP). Sixth, phosphatidylglycerophosphatase and protein-tyrosine phosphatase dephosphorylates PGP to form phosphatidylglycerol (PG). Last, cardiolipin synthase catalyzes the synthesis of cardiolipin by transferring a phosphatidyl group from a second CDP-diacylglycerol to PG. It requires a divalent metal cation cofactor.

## Proteins
Glycerol-3-phosphate dehydrogenase [NAD(+)], cytoplasmic (GPD1, Q5EA88); Phosphatidate cytidylyltransferase 2 (CDS2, A0JNC1); Dihydroxyacetone phosphate acyltransferase (GNPAT, A4IF87); CDP-diacylglycerol--glycerol-3-phosphate 3-phosphatidyltransferase, mitochondrial (PGS1, Q2KJ28); CRLS1 protein (CRLS1, A5PJS7); Protein tyrosine phosphatase, mitochondrial 1 (PTPMT1, Q2NKZ7); 1-acyl-sn-glycerol-3-phosphate acyltransferase delta (AGPAT4, Q5E9R2)

## Metabolites
CDP-DG(16:1(9Z)/18:2(9Z,12Z)); CDP-DG(22:5(4Z,7Z,10Z,13Z,16Z)/22:5(7Z,10Z,13Z,16Z,19Z)); CL(16:1(9Z)/18:2(9Z,12Z)/22:5(4Z,7Z,10Z,13Z,16Z)/22:5(7Z,10Z,13Z,16Z,19Z)); Coenzyme A; Cytidine monophosphate; Cytidine triphosphate; Dihydroxyacetone phosphate; Glycerol 3-phosphate; Hydrogen Ion; LPA(16:1(9Z)/0:0); Linoleoyl-CoA; NAD; NADH; PA(16:1(9Z)/18:2(9Z,12Z)); PG(16:1(9Z)/18:2(9Z,12Z)); PGP(16:1(9Z)/18:2(9Z,12Z)); Palmitoleyl-CoA; Phosphate; Pyrophosphate; Water

## Reactions
1. NADH + Dihydroxyacetone phosphate + Hydrogen Ion => NAD + Glycerol 3-phosphate; enzyme: Glycerol-3-phosphate dehydrogenase [NAD(+)], cytoplasmic (GPD1)
2. Palmitoleyl-CoA + Glycerol 3-phosphate => Coenzyme A + LPA(16:1(9Z)/0:0); enzyme: Dihydroxyacetone phosphate acyltransferase (GNPAT)
3. Linoleoyl-CoA + LPA(16:1(9Z)/0:0) => Coenzyme A + PA(16:1(9Z)/18:2(9Z,12Z)); enzyme: 1-acyl-sn-glycerol-3-phosphate acyltransferase delta (AGPAT4)
4. Transport: PA(16:1(9Z)/18:2(9Z,12Z)) [Mitochondrial Outer Membrane] => PA(16:1(9Z)/18:2(9Z,12Z)) [Mitochondrial Inner Membrane]
5. PA(16:1(9Z)/18:2(9Z,12Z)) + Cytidine triphosphate => Pyrophosphate + CDP-DG(16:1(9Z)/18:2(9Z,12Z)); enzyme: Phosphatidate cytidylyltransferase 2 (CDS2); EC 2.7.7.41
6. CDP-DG(16:1(9Z)/18:2(9Z,12Z)) + Glycerol 3-phosphate => Cytidine monophosphate + PGP(16:1(9Z)/18:2(9Z,12Z)); enzyme: CDP-diacylglycerol--glycerol-3-phosphate 3-phosphatidyltransferase, mitochondrial (PGS1); EC 2.7.8.5
7. Water + PGP(16:1(9Z)/18:2(9Z,12Z)) => PG(16:1(9Z)/18:2(9Z,12Z)) + Phosphate; enzyme: Protein tyrosine phosphatase, mitochondrial 1 (PTPMT1)
8. PG(16:1(9Z)/18:2(9Z,12Z)) + CDP-DG(22:5(4Z,7Z,10Z,13Z,16Z)/22:5(7Z,10Z,13Z,16Z,19Z)) => Cytidine monophosphate + CL(16:1(9Z)/18:2(9Z,12Z)/22:5(4Z,7Z,10Z,13Z,16Z)/22:5(7Z,10Z,13Z,16Z,19Z)); enzyme: CRLS1 protein (CRLS1)

## Linked pathways
Glycolysis via Dihydroxyacetone phosphate